One subsystem of Path2Models BMID000000141041, a genome-scale metabolic model of Scheffersomyces stipitis (strain ATCC 58785 / CBS 6054 / NBRC 10063 / NRRL Y-11545): 41 reactions and 51 genes.
The model assigns no subsystems; reactions are grouped by the KEGG pathway of their KEGG reaction, so a group may be only a fragment of its pathway. Arrows are two-way because the pipeline did not curate directions.

reaction | equation | compartment | EC | gene rule | PMID
D-fructose-1,6-bisphosphate D-glyceraldehyde-3-phosphate-lyase (glycerone-phosphate-forming) | D-fructofuranose 1,6-bisphosphate(4-) <-> D-glyceraldehyde 3-phosphate + glycerone phosphate | intracellular | 4.1.2.13 | FBA1 | -
D-glyceraldehyde-3-phosphate:NAD+ oxidoreductase (phosphorylating) | H(+) + NADH(2-) + 3-phosphonato-D-glyceroyl phosphate(4-) <-> D-glyceraldehyde 3-phosphate + NAD(+) + phosphate | intracellular | 1.2.1.12, 1.2.1.13, 1.2.1.59 | TDH3 or TDH2 or TDH1 | -
D-glyceraldehyde-3-phosphate aldose-ketose-isomerase | glycerone phosphate <-> D-glyceraldehyde 3-phosphate | intracellular | 5.3.1.1 | TPI1 | -
D-glyceraldehyde-3-phosphate:NADP+ oxidoreductase (phosphorylating) | H(+) + 3-phosphonato-D-glyceroyl phosphate(4-) + NADPH <-> NADP(+) + D-glyceraldehyde 3-phosphate + phosphate | intracellular | 1.2.1.13, 1.2.1.59 | TDH3 or TDH2 or TDH1 | -
Acetaldehyde:NADP+ oxidoreductase | H2O + NADP(+) + acetaldehyde <-> 2 H(+) + acetate + NADPH | intracellular | 1.2.1.3, 1.2.1.4, 1.2.1.5 | ALD2 or ALD7 or ALD5 | -
Acetaldehyde:NAD+ oxidoreductase | H2O + acetaldehyde + NAD(+) <-> 2 H(+) + NADH(2-) + acetate | intracellular | 1.17.1.4, 1.2.1.18, 1.2.1.19, 1.2.1.21, 1.2.1.22, 1.2.1.24, 1.2.1.28, 1.2.1.3, 1.2.1.31, 1.2.1.32, 1.2.1.36, 1.2.1.39, 1.2.1.41, 1.2.1.46, 1.2.1.47, 1.2.1.48, 1.2.1.5, 1.2.1.69, 1.2.1.8, 1.5.1.12 | ALD7 or ALD5 or ALD2 | -
Acetate:CoA ligase (AMP-forming) | diphosphate(3-) + AMP + acetyl-CoA(4-) <-> CoA + acetate + ATP | intracellular | 6.2.1.1 | ACS2 or ACS1 | -
Acetate:CoA ligase (ADP-forming) | CoA + acetate + ATP <-> acetyl-CoA(4-) + ADP + phosphate | intracellular | 6.2.1.13 | ACS2 or ACS1 | -
acetyl-CoA:enzyme N6-(dihydrolipoyl)lysine S-acetyltransferase | dihydrolipoylprotein + acetyl-CoA(4-) <-> CoA + [Dihydrolipoyllysine-residue acetyltransferase] S-acetyldihydrolipoyllysine | intracellular | 2.3.1.12 | PDX1 or LAT1 or LPD1 or PDC12 or PDB1 or PDA1 or PDC11 | -
R03270 | H(+) + [Dihydrolipoyllysine-residue acetyltransferase] S-acetyldihydrolipoyllysine + Thiamine diphosphate <-> 2-Hydroxyethyl-ThPP + Enzyme N6-(lipoyl)lysine | intracellular | 1.2.4.1 | PDB1 or PDA1 or LPD1 or PDC12 or PDX1 or LAT1 or PDC11 | -
R00755 | H(+) + acetaldehyde + Thiamine diphosphate <-> 2-Hydroxyethyl-ThPP | intracellular | 4.1.1.1 | PDC12 or PDC11 | -
pyruvate:thiamin diphosphate acetaldehydetransferase (decarboxylating) | H(+) + H(+) + pyruvate + Thiamine diphosphate <-> CO(2) + 2-Hydroxyethyl-ThPP | intracellular | 1.2.4.1, 2.2.1.6, 4.1.1.1 | PDC12 or PDC11 or PDB1 or PDA1 or ILV2 or ILV6 or LPD1 or PDX1 or LAT1 | -
ATP:oxaloacetate carboxy-lyase (transphosphorylating;phosphoenolpyruvate-forming) | CO(2) + ADP + phosphoenolpyruvate <-> ATP + oxaloacetate | intracellular | 4.1.1.49 | PCK1 | -
GTP:oxaloacetate carboxy-lyase (adding GTP;phosphoenolpyruvate-forming) | H(+) + oxaloacetate + GTP <-> CO(2) + GDP(2-) + phosphoenolpyruvate | intracellular | 4.1.1.32 | PCK1 | -
pyruvate:ferredoxin 2-oxidoreductase (CoA-acetylating) | H(+) + CO(2) + reduced ferredoxin + acetyl-CoA(4-) <-> CoA + oxidized ferredoxin + pyruvate | intracellular | 1.2.7.-, 1.2.7.1 | LPD1 or PDB1 or PDA1 or PDX1 or LAT1 | -
ATP:pyruvate 2-O-phosphotransferase | pyruvate + ATP <-> H(+) + ADP + phosphoenolpyruvate | intracellular | 2.7.1.40 | CDC19 or YNK1 | -
2-phospho-D-glycerate hydro-lyase (phosphoenolpyruvate-forming) | H2O + phosphoenolpyruvate <-> 2-phospho-D-glycerate | intracellular | 4.2.1.11 | ENO1 | -
2-Phospho-D-glycerate 2,3-phosphomutase | 3-phospho-D-glycerate <-> 2-phospho-D-glycerate | intracellular | 5.4.2.1, 5.4.2.4 | GPM1.3 or PICST_48292 or GPM1 or PICST_89865 | -
ITP:oxaloacetate carboxy-lyase (adding ITP; phosphoenolpyruvate-forming) | H(+) + CO(2) + phosphoenolpyruvate + IDP <-> ITP(3-) + oxaloacetate | intracellular | 4.1.1.32, 4.1.1.49 | PCK1 | -
(S)-Lactate:NAD+ oxidoreductase | H(+) + NADH(2-) + pyruvate <-> (S)-lactate + NAD(+) | intracellular | 1.1.1.27 | PICST_53263 or PICST_80729 | -
ethanol:NAD+ oxidoreductase | H(+) + NADH(2-) + acetaldehyde <-> ethanol + NAD(+) | intracellular | 1.1.1.1, 1.1.1.6, 1.1.1.71, 1.1.1.78 | ADH2 or FDH3 or SAD1 or PICST_67803 or ADH1 or PICST_29079 or PICST_31312 or ADH7 | -
Ethanol:NADP+ oxidoreductase | H(+) + NADPH + acetaldehyde <-> ethanol + NADP(+) | intracellular | 1.1.1.1, 1.1.1.184, 1.1.1.191, 1.1.1.2, 1.1.1.21, 1.1.1.215, 1.1.1.263, 1.1.1.265, 1.1.1.283, 1.1.1.71, 1.1.1.72, 1.1.1.79, 1.1.1.91 | PICST_29079 or PICST_31312 or ADH7 or ADH2 or FDH3 or SAD1 or PICST_67803 or ADH1 | -
ethanol:cytochrome c oxidoreductase | 2 H(+) + 2 ferrocytochrome c + acetaldehyde <-> 2 ferricytochrome c + ethanol | intracellular | 1.1.2.8 | ADH2 or PICST_29079 or FDH3 or PICST_31312 or ADH7 or SAD1 or PICST_67803 or ADH1 | -
ethanol:cytochrome c oxidoreductase | 2 H(+) + 2 a reduced cytochrome cL + acetaldehyde <-> ethanol + 2 Cytochrome cL | intracellular | 1.1.2.7 | ADH2 or PICST_29079 or FDH3 or PICST_31312 or ADH7 or SAD1 or PICST_67803 or ADH1 | -
enzyme N6-(dihydrolipoyl)lysine:NAD+ oxidoreductase | H(+) + NADH(2-) + Enzyme N6-(lipoyl)lysine <-> dihydrolipoylprotein + NAD(+) | intracellular | 1.8.1.4 | LPD1 or KGD2 or KGD1 or PDC12 or PDB1 or PDA1 or PDX1 or LAT1 or PDC11 | -
ATP:D-fructose-6-phosphate 1-phosphotransferase | H(+) + D-fructofuranose 1,6-bisphosphate(4-) + ADP <-> ATP + beta-D-fructofuranose 6-phosphate(2-) | intracellular | 2.7.1.11 | PFK2 or PFK1 or FBP1 | -
D-Fructose-1,6-bisphosphate 1-phosphohydrolase | H2O + D-fructofuranose 1,6-bisphosphate(4-) <-> beta-D-fructofuranose 6-phosphate(2-) + phosphate | intracellular | 3.1.3.11 | FBP1 or PFK2 or PFK1 | -
alpha-D-Glucose 6-phosphate ketol-isomerase | beta-D-fructofuranose 6-phosphate(2-) <-> alpha-D-glucose 6-phosphate(2-) | intracellular | 5.3.1.9 | PGI1 | -
alpha-D-Glucose 1-phosphate 1,6-phosphomutase | alpha-D-glucose 6-phosphate(2-) <-> alpha-D-glucose 1-phosphate(2-) | intracellular | 5.4.2.10, 5.4.2.2, 5.4.2.5, 5.4.2.6, 5.4.2.8 | PGM2 or PGM3 | -
alpha-D-Glucose 6-phosphate ketol-isomerase | alpha-D-glucose 6-phosphate(2-) <-> beta-D-glucose 6-phosphate(2-) | intracellular | 5.1.3.15, 5.3.1.9 | PGI1 or PICST_85423 | -
D-glucose-6-phosphate aldose-ketose-isomerase | beta-D-fructofuranose 6-phosphate(2-) <-> beta-D-glucose 6-phosphate(2-) | intracellular | 5.3.1.9 | PGI1 | -
ATP:beta-D-glucose 6-phosphotransferase | H(+) + beta-D-glucose 6-phosphate(2-) + ADP <-> beta-D-glucose + ATP | intracellular | 2.7.1.1, 2.7.1.2 | HXK1 or GLK1 or HXK2 | -
D-glucose 1-epimerase | beta-D-glucose <-> alpha-D-glucose | intracellular | 5.1.3.3 | GAL10 | -
ATP:alpha-D-glucose 6-phosphotransferase | H(+) + alpha-D-glucose 6-phosphate(2-) + ADP <-> ATP + alpha-D-glucose | intracellular | 2.7.1.1, 2.7.1.2 | HXK1 or GLK1 or HXK2 | -
alpha-D-Glucose 6-phosphate phosphohydrolase | H2O + alpha-D-glucose 6-phosphate(2-) <-> phosphate + alpha-D-glucose | intracellular | 3.1.3.9 | HXK1 or GLK1 or HXK2 | -
Polyphosphate:D-glucose 6-phosphotransferase | an oligophosphate + alpha-D-glucose <-> an oligophosphate + alpha-D-glucose 6-phosphate(2-) | intracellular | 2.7.1.63 | HXK1 or GLK1 or HXK2 | -
Polyphosphate:D-glucose 6-phosphotransferase | beta-D-glucose + an oligophosphate <-> an oligophosphate + beta-D-glucose 6-phosphate(2-) | intracellular | 2.7.1.63 | HXK1 or GLK1 or HXK2 | -
ADP:D-glucose 6-phosphotransferase | H(+) + AMP + beta-D-glucose 6-phosphate(2-) <-> beta-D-glucose + ADP | intracellular | 2.7.1.147 | HXK1 or GLK1 or HXK2 | -
ADP:D-glucose 6-phosphotransferase | H(+) + AMP + alpha-D-glucose 6-phosphate(2-) <-> ADP + alpha-D-glucose | intracellular | 2.7.1.147 | HXK1 or GLK1 or HXK2 | -
ADP:D-fructose-6-phosphate 1-phosphotransferase | H(+) + AMP + D-fructofuranose 1,6-bisphosphate(4-) <-> ADP + beta-D-fructofuranose 6-phosphate(2-) | intracellular | 2.7.1.146 | FBP1 or PFK2 or PFK1 | -
ATP:3-phospho-D-glycerate 1-phosphotransferase | 3-phosphonato-D-glyceroyl phosphate(4-) + ADP <-> 3-phospho-D-glycerate + ATP | intracellular | 2.7.2.3 | PGK1 | -

Subsystem: Glycolysis / Gluconeogenesis